Cardiolipin Biosynthesis CL(i-13:0/i-16:0/18:0/21:0) (PW602624)

Organism: Bos taurus
Category: Metabolic
Propagated by homology from PW459299

Description:
Cardiolipin (CL) is an important component of the inner mitochondrial membrane where it constitutes about 20% of the total lipid composition. It is essential for the optimal function of numerous enzymes that are involved in mitochondrial energy metabolism (Wikipedia). Cardiolipin biosynthesis occurs mainly in the mitochondria, but there also exists an alternative synthesis route for CDP-diacylglycerol that takes place in the endoplasmic reticulum. This second route may supplement this pathway. All membrane-localized enzymes are coloured dark green in the image. First, dihydroxyacetone phosphate (or glycerone phosphate) from glycolysis is used by the cytosolic enzyme glycerol-3-phosphate dehydrogenase [NAD(+)] to synthesize sn-glycerol 3-phosphate. Second, the mitochondrial outer membrane enzyme glycerol-3-phosphate acyltransferase esterifies an acyl-group to the sn-1 position of sn-glycerol 3-phosphate to form 1-acyl-sn-glycerol 3-phosphate (lysophosphatidic acid or LPA). Third, the enzyme 1-acyl-sn-glycerol-3-phosphate acyltransferase converts LPA into phosphatidic acid (PA or 1,2-diacyl-sn-glycerol 3-phosphate) by esterifying an acyl-group to the sn-2 position of the glycerol backbone. PA is then transferred to the inner mitochondrial membrane to continue cardiolipin synthesis. Fourth, magnesium-dependent phosphatidate cytidylyltransferase catalyzes the conversion of PA into CDP-diacylglycerol. Fifth, CDP-diacylglycerol--glycerol-3-phosphate 3-phosphatidyltransferase synthesizes phosphatidylglycerophosphate (PGP). Sixth, phosphatidylglycerophosphatase and protein-tyrosine phosphatase dephosphorylates PGP to form phosphatidylglycerol (PG). Last, cardiolipin synthase catalyzes the synthesis of cardiolipin by transferring a phosphatidyl group from a second CDP-diacylglycerol to PG. It requires a divalent metal cation cofactor.

Reactions among these elements:
1. Dihydroxyacetone phosphate + NADH => Glycerol 3-phosphate + NAD; catalyst: Glycerol-3-phosphate dehydrogenase [NAD(+)], cytoplasmic (GPD1)
2. Isotridecanoyl-CoA + Glycerol 3-phosphate => Coenzyme A + LysoPA(i-13:0/0:0); catalyst: Glycerol-3-phosphate acyltransferase
3. LysoPA(i-13:0/0:0) + Isohexadecanoyl-CoA => PA(i-13:0/i-16:0) + Coenzyme A; catalyst: 1-Acyl-sn-glycerol-3-phosphate acyltransferase epsilon
4. Cytidine triphosphate + PA(i-13:0/i-16:0) => Pyrophosphate + CDP-DG(i-13:0/i-16:0); catalyst: Phosphatidate cytidylyltransferase 2
5. CDP-DG(i-13:0/i-16:0) + Glycerol 3-phosphate => PGP(i-13:0/i-16:0) + Cytidine monophosphate; catalyst: CDP-diacylglycerol--glycerol-3-phosphate 3-phosphatidyltransferase, mitochondrial

Proteins:
Glycerol-3-phosphate dehydrogenase [NAD(+)], cytoplasmic (GPD1, Q5EA88); Glycerol-3-phosphate dehydrogenase [NAD(+)], cytoplasmic (GPD1, Q2HJE6); Phosphatidate cytidylyltransferase 2 (CDS2, A0JNC1); CDP-diacylglycerol--glycerol-3-phosphate 3-phosphatidyltransferase, mitochondrial (PGS1, Q2KJ28); Glycerol-3-phosphate acyltransferase; 1-Acyl-sn-glycerol-3-phosphate acyltransferase epsilon; Phosphatidylglycerophosphatase and protein-tyrosine phosphatase 1; Cardiolipin synthase

Genes in the diagram:
GPAM, AGPAT4, PTPMT1, CRLS1

Metabolites:
CDP-DG(i-13:0/i-16:0); Coenzyme A; Cytidine monophosphate; Cytidine triphosphate; Dihydroxyacetone phosphate; Glycerol 3-phosphate; Hydrogen Ion; Isohexadecanoyl-CoA; Isotridecanoyl-CoA; LysoPA(i-13:0/0:0); NAD; NADH; PA(i-13:0/i-16:0); PG(16:0/16:0); PGP(i-13:0/i-16:0); Phosphate; Pyrophosphate; Water